# Biosynthesis of secondary metabolites - Wolbachia pipientis
KEGG pathway wpp01110
Organism: Wolbachia pipientis (Prokaryotes > Bacteria > Alphaproteobacteria > Wolbachia)
Derived from the reference map by orthology, which does not show that the pathway is active here.
Class: Pathway map

[Riboflavin biosynthesis, plants and bacteria, GTP => riboflavin/FMN/FAD (module M00125, partly present)]
Step 1: GTP <=> 2,5-Diamino-6-(5-phospho-D-ribosylamino)pyrimidin-4(3H)-one. GTP + 4 H2O <=> Formate + 2,5-Diamino-6-(5-phospho-D-ribosylamino)pyrimidin-4(3H)-one + 2 Orthophosphate (R00425, EC 3.5.4.25). Catalysed by GTP cyclohydrolase II: DEJ70_04595.
Step 2: 2,5-Diamino-6-(5-phospho-D-ribosylamino)pyrimidin-4(3H)-one <=> 5-Amino-6-(5'-phosphoribosylamino)uracil. 2,5-Diamino-6-(5-phospho-D-ribosylamino)pyrimidin-4(3H)-one + H2O <=> 5-Amino-6-(5'-phosphoribosylamino)uracil + Ammonia (R03459, EC 3.5.4.26). Catalysed by diaminohydroxyphosphoribosylaminopyrimidine deaminase / 5-amino-6-(5-phosphoribosylamino)uracil reductase: ribD (DEJ70_00090).
Step 3: 5-Amino-6-(5'-phosphoribosylamino)uracil <=> 5-Amino-6-(5'-phospho-D-ribitylamino)uracil. 5-Amino-6-(5'-phospho-D-ribitylamino)uracil + NADP+ <=> 5-Amino-6-(5'-phosphoribosylamino)uracil + NADPH + H+ (R03458, EC 1.1.1.193). Catalysed by diaminohydroxyphosphoribosylaminopyrimidine deaminase / 5-amino-6-(5-phosphoribosylamino)uracil reductase: ribD.
Step 4: 5-Amino-6-(5'-phospho-D-ribitylamino)uracil <=> 5-Amino-6-(1-D-ribitylamino)uracil. Reaction R07280. No gene is listed for this step.
Step 5: New starting compound: D-Ribulose 5-phosphate <=> L-3,4-Dihydroxybutan-2-one 4-phosphate. D-Ribulose 5-phosphate <=> L-3,4-Dihydroxybutan-2-one 4-phosphate + Formate (R07281, EC 4.1.99.12). Catalysed by 3,4-dihydroxy 2-butanone 4-phosphate synthase: ribB (DEJ70_04970).
Step 6: 5-Amino-6-(1-D-ribitylamino)uracil + L-3,4-Dihydroxybutan-2-one 4-phosphate <=> 6,7-Dimethyl-8-(D-ribityl)lumazine. 5-Amino-6-(1-D-ribitylamino)uracil + L-3,4-Dihydroxybutan-2-one 4-phosphate <=> 6,7-Dimethyl-8-(D-ribityl)lumazine + 2 H2O + Orthophosphate (R04457, EC 2.5.1.78). Catalysed by 6,7-dimethyl-8-ribityllumazine synthase: DEJ70_02995.
Step 7: 6,7-Dimethyl-8-(D-ribityl)lumazine <=> Riboflavin. 2 6,7-Dimethyl-8-(D-ribityl)lumazine <=> Riboflavin + 5-Amino-6-(1-D-ribitylamino)uracil (R00066, EC 2.5.1.9). Catalysed by riboflavin synthase: DEJ70_05335.
Step 8: Riboflavin <=> FMN. ATP + Riboflavin <=> ADP + FMN (R00549, EC 2.7.1.26). Catalysed by riboflavin kinase / FMN adenylyltransferase: DEJ70_06110.
Step 9: FMN <=> FAD. ATP + FMN <=> Diphosphate + FAD (R00161, EC 2.7.7.2). Catalysed by riboflavin kinase / FMN adenylyltransferase: DEJ70_06110.

[Ubiquinone biosynthesis, prokaryotes, chorismate (+ polyprenyl-PP) => ubiquinol (module M00117, partly present)]
Step 1: Chorismate <=> 4-Hydroxybenzoate. Reaction R01302. No gene is listed for this step.
Step 2: 4-Hydroxybenzoate + all-trans-Polyprenyl diphosphate <=> 4-Hydroxy-3-polyprenylbenzoate. all-trans-Polyprenyl diphosphate + 4-Hydroxybenzoate <=> 4-Hydroxy-3-polyprenylbenzoate + Diphosphate (R05000, EC 2.5.1.39). Catalysed by 4-hydroxybenzoate polyprenyltransferase: DEJ70_02925.
Step 3: 4-Hydroxy-3-polyprenylbenzoate <=> 2-Polyprenylphenol. 2-Polyprenylphenol + CO2 <=> 4-Hydroxy-3-polyprenylbenzoate (R04985, EC 4.1.1.98). Catalysed by 4-hydroxy-3-polyprenylbenzoate decarboxylase: DEJ70_06030; flavin prenyltransferase: DEJ70_00745.
Step 4: 2-Polyprenylphenol <=> 2-Polyprenyl-6-hydroxyphenol. Reaction R08768. No gene is listed for this step.
Step 5: 2-Polyprenyl-6-hydroxyphenol <=> 2-Polyprenyl-6-methoxyphenol. 2-Polyprenyl-6-hydroxyphenol + S-Adenosyl-L-methionine <=> 2-Polyprenyl-6-methoxyphenol + S-Adenosyl-L-homocysteine (R08769, EC 2.1.1.222). Catalysed by 2-polyprenyl-6-hydroxyphenyl methylase / 3-demethylubiquinone-9 3-methyltransferase: DEJ70_03510.
Step 6: 2-Polyprenyl-6-methoxyphenol <=> 2-Methoxy-6-all-trans-polyprenyl-1,4-benzoquinol. 2-Polyprenyl-6-methoxyphenol + Oxygen <=> 2-Methoxy-6-all-trans-polyprenyl-1,4-benzoquinol + H2O (R12658, EC 1.14.13.-). Catalysed by 2-octaprenyl-6-methoxyphenol hydroxylase: ubiH (DEJ70_03590).
Step 7: 2-Methoxy-6-all-trans-polyprenyl-1,4-benzoquinol <=> 5-Methoxy-2-methyl-3-(all-trans-polyprenyl)benzene-1,4-diol. S-Adenosyl-L-methionine + 2-Methoxy-6-all-trans-polyprenyl-1,4-benzoquinol <=> S-Adenosyl-L-homocysteine + 5-Methoxy-2-methyl-3-(all-trans-polyprenyl)benzene-1,4-diol (R09737, EC 2.1.1.201). Catalysed by demethylmenaquinone methyltransferase / 2-methoxy-6-polyprenyl-1,4-benzoquinol methylase: DEJ70_04740.
Step 8: 5-Methoxy-2-methyl-3-(all-trans-polyprenyl)benzene-1,4-diol <=> 3-Demethylubiquinol. 5-Methoxy-2-methyl-3-(all-trans-polyprenyl)benzene-1,4-diol + Reduced acceptor + Oxygen <=> 3-Demethylubiquinol + Acceptor + H2O (R12067, EC 1.14.99.60). Catalysed by 3-demethoxyubiquinol 3-hydroxylase: DEJ70_02280.
Step 9: 3-Demethylubiquinol <=> Ubiquinol. S-Adenosyl-L-methionine + 3-Demethylubiquinol <=> S-Adenosyl-L-homocysteine + Ubiquinol (R12657, EC 2.1.1.64). Catalysed by 2-polyprenyl-6-hydroxyphenyl methylase / 3-demethylubiquinone-9 3-methyltransferase: DEJ70_03510.

[Heme biosynthesis, plants and bacteria, glutamate => heme (module M00121, partly present)]
Step 1: L-Glutamate <=> L-Glutamyl-tRNA(Glu). tRNA(Glu) + L-Glutamate + ATP <=> L-Glutamyl-tRNA(Glu) + Diphosphate + AMP (R05578, EC 6.1.1.17). Catalysed by glutamyl-tRNA synthetase: DEJ70_01395, DEJ70_03420.
Step 2: L-Glutamyl-tRNA(Glu) <=> (S)-4-Amino-5-oxopentanoate. Reaction R04109. No gene is listed for this step.
Step 3: (S)-4-Amino-5-oxopentanoate <=> 5-Aminolevulinate. Reaction R02272. No gene is listed for this step.
Step 4: 5-Aminolevulinate <=> Porphobilinogen. 2 5-Aminolevulinate <=> Porphobilinogen + 2 H2O (R00036, EC 4.2.1.24). Catalysed by porphobilinogen synthase: DEJ70_05525.
Step 5: Porphobilinogen <=> Hydroxymethylbilane. 4 Porphobilinogen + H2O <=> Hydroxymethylbilane + 4 Ammonia (R00084, EC 2.5.1.61). Catalysed by hydroxymethylbilane synthase: DEJ70_06300.
Step 6: Hydroxymethylbilane <=> Uroporphyrinogen III. Hydroxymethylbilane <=> Uroporphyrinogen III + H2O (R03165, EC 4.2.1.75). Catalysed by uroporphyrinogen-III synthase: DEJ70_05360.
Step 7: Uroporphyrinogen III <=> Coproporphyrinogen III. Uroporphyrinogen III <=> Coproporphyrinogen III + 4 CO2 (R03197, EC 4.1.1.37). Catalysed by uroporphyrinogen decarboxylase: DEJ70_00005.
Step 8: Coproporphyrinogen III <=> Protoporphyrinogen IX. Coproporphyrinogen III + Oxygen <=> Protoporphyrinogen IX + 2 CO2 + 2 H2O (R03220, EC 1.3.3.3). Catalysed by coproporphyrinogen III oxidase: DEJ70_00545.
Step 9: Protoporphyrinogen IX => Protoporphyrin. Protoporphyrinogen IX + 3 Acceptor <=> Protoporphyrin + 3 Reduced acceptor (R12605, EC 1.3.99.-). Catalysed by protoporphyrinogen IX oxidase: hemJ (DEJ70_03755).
Step 10: Protoporphyrin <=> Heme. Protoporphyrin + Fe2+ <=> Heme + 2 H+ (R00310, EC 4.98.1.1). Catalysed by protoporphyrin/coproporphyrin ferrochelatase: DEJ70_00715.

[C5 isoprenoid biosynthesis, non-mevalonate pathway (module M00096, partly present)]
Step 1: D-Glyceraldehyde 3-phosphate + Pyruvate <=> 1-Deoxy-D-xylulose 5-phosphate. Reaction R05636. No gene is listed for this step.
Step 2: 1-Deoxy-D-xylulose 5-phosphate <=> 2-C-Methyl-D-erythritol 4-phosphate. 2-C-Methyl-D-erythritol 4-phosphate + NADP+ <=> 1-Deoxy-D-xylulose 5-phosphate + NADPH + H+ (R05688, EC 1.1.1.267). Catalysed by 1-deoxy-D-xylulose-5-phosphate reductoisomerase: DEJ70_03890.
Step 3: 2-C-Methyl-D-erythritol 4-phosphate <=> 4-(Cytidine 5'-diphospho)-2-C-methyl-D-erythritol. 2-C-Methyl-D-erythritol 4-phosphate + CTP <=> 4-(Cytidine 5'-diphospho)-2-C-methyl-D-erythritol + Diphosphate (R05633, EC 2.7.7.60). Catalysed by 2-C-methyl-D-erythritol 4-phosphate cytidylyltransferase / 2-C-methyl-D-erythritol 2,4-cyclodiphosphate synthase: DEJ70_00565.
Step 4: 4-(Cytidine 5'-diphospho)-2-C-methyl-D-erythritol <=> 2-Phospho-4-(cytidine 5'-diphospho)-2-C-methyl-D-erythritol. 4-(Cytidine 5'-diphospho)-2-C-methyl-D-erythritol + ATP <=> 2-Phospho-4-(cytidine 5'-diphospho)-2-C-methyl-D-erythritol + ADP (R05634, EC 2.7.1.148). Catalysed by 4-diphosphocytidyl-2-C-methyl-D-erythritol kinase: DEJ70_03445.
Step 5: 2-Phospho-4-(cytidine 5'-diphospho)-2-C-methyl-D-erythritol <=> 2-C-Methyl-D-erythritol 2,4-cyclodiphosphate. 2-Phospho-4-(cytidine 5'-diphospho)-2-C-methyl-D-erythritol <=> 2-C-Methyl-D-erythritol 2,4-cyclodiphosphate + CMP (R05637, EC 4.6.1.12). Catalysed by 2-C-methyl-D-erythritol 4-phosphate cytidylyltransferase / 2-C-methyl-D-erythritol 2,4-cyclodiphosphate synthase: DEJ70_00565.
Step 6: 2-C-Methyl-D-erythritol 2,4-cyclodiphosphate <=> 1-Hydroxy-2-methyl-2-butenyl 4-diphosphate. 2-C-Methyl-D-erythritol 2,4-cyclodiphosphate + 2 Reduced ferredoxin <=> 1-Hydroxy-2-methyl-2-butenyl 4-diphosphate + H2O + 2 Oxidized ferredoxin (R08689, EC 1.17.7.1). Catalysed by (E)-4-hydroxy-3-methylbut-2-enyl-diphosphate synthase: DEJ70_04120. Alternatively: 1-Hydroxy-2-methyl-2-butenyl 4-diphosphate + H2O + Oxidized flavodoxin <=> 2-C-Methyl-D-erythritol 2,4-cyclodiphosphate + Reduced flavodoxin (R10859, EC 1.17.7.3). Catalysed by (E)-4-hydroxy-3-methylbut-2-enyl-diphosphate synthase: DEJ70_04120.
Step 7: 1-Hydroxy-2-methyl-2-butenyl 4-diphosphate <=> Isopentenyl diphosphate. 1-Hydroxy-2-methyl-2-butenyl 4-diphosphate + 2 Reduced ferredoxin + 2 H+ <=> Isopentenyl diphosphate + 2 Oxidized ferredoxin + H2O (R05884, EC 1.17.7.4). Catalysed by 4-hydroxy-3-methylbut-2-en-1-yl diphosphate reductase: ispH (DEJ70_00175).
Step 8: Isopentenyl diphosphate <=> Dimethylallyl diphosphate. Reaction R01123. No gene is listed for this step.

[Lysine biosynthesis, DAP aminotransferase pathway, aspartate => lysine (module M00527, partly present)]
Step 1: L-Aspartate <=> 4-Phospho-L-aspartate. ATP + L-Aspartate <=> ADP + 4-Phospho-L-aspartate (R00480, EC 2.7.2.4). Catalysed by aspartate kinase: DEJ70_02370.
Step 2: 4-Phospho-L-aspartate <=> L-Aspartate 4-semialdehyde. L-Aspartate 4-semialdehyde + Orthophosphate + NADP+ <=> 4-Phospho-L-aspartate + NADPH + H+ (R02291, EC 1.2.1.11). Catalysed by aspartate-semialdehyde dehydrogenase: DEJ70_01190.
Step 3: L-Aspartate 4-semialdehyde <=> (2S,4S)-4-Hydroxy-2,3,4,5-tetrahydrodipicolinate. L-Aspartate 4-semialdehyde + Pyruvate <=> (2S,4S)-4-Hydroxy-2,3,4,5-tetrahydrodipicolinate + H2O (R10147, EC 4.3.3.7). Catalysed by 4-hydroxy-tetrahydrodipicolinate synthase: DEJ70_00205.
Step 4: (2S,4S)-4-Hydroxy-2,3,4,5-tetrahydrodipicolinate <=> 2,3,4,5-Tetrahydrodipicolinate. 2,3,4,5-Tetrahydrodipicolinate + NAD+ + H2O <=> (2S,4S)-4-Hydroxy-2,3,4,5-tetrahydrodipicolinate + NADH + H+ (R04198, EC 1.17.1.8). Catalysed by 4-hydroxy-tetrahydrodipicolinate reductase: DEJ70_03865. Alternatively: 2,3,4,5-Tetrahydrodipicolinate + NADP+ + H2O <=> (2S,4S)-4-Hydroxy-2,3,4,5-tetrahydrodipicolinate + NADPH + H+ (R04199, EC 1.17.1.8). Catalysed by 4-hydroxy-tetrahydrodipicolinate reductase: DEJ70_03865.
Step 5: 2,3,4,5-Tetrahydrodipicolinate <=> LL-2,6-Diaminoheptanedioate. Reaction R07613. No gene is listed for this step.
Step 6: LL-2,6-Diaminoheptanedioate <=> meso-2,6-Diaminoheptanedioate (R02735, EC 5.1.1.7). Catalysed by diaminopimelate epimerase: DEJ70_00500.
Step 7: meso-2,6-Diaminoheptanedioate <=> L-Lysine. Reaction R00451. No gene is listed for this step.

[Glyoxylate cycle (module M00012, partly present)]
Step 1: Acetyl-CoA + Oxaloacetate <=> Citrate. Citrate + CoA <=> Acetyl-CoA + H2O + Oxaloacetate (R00351, EC 2.3.3.1). Catalysed by citrate synthase: gltA (DEJ70_02645).
Step 2: Citrate <=> cis-Aconitate. Citrate <=> cis-Aconitate + H2O (R01325, EC 4.2.1.3). Catalysed by aconitate hydratase A / 2-methylisocitrate dehydratase: acnA (DEJ70_05560).
Step 3: cis-Aconitate <=> Isocitrate. Isocitrate <=> cis-Aconitate + H2O (R01900, EC 4.2.1.3). Catalysed by aconitate hydratase A / 2-methylisocitrate dehydratase: acnA.
Step 4: Isocitrate <=> Glyoxylate. Reaction R00479. No gene is listed for this step.
Step 5: Acetyl-CoA + Glyoxylate => (S)-Malate. Reaction R00472 or R00473 then R10612. No gene is listed for this step.
Step 6: (S)-Malate <=> Oxaloacetate. (S)-Malate + NAD+ <=> Oxaloacetate + NADH + H+ (R00342, EC 1.1.1.37). Catalysed by malate dehydrogenase: mdh (DEJ70_00325).

[C10-C20 isoprenoid biosynthesis, bacteria (module M00364, partly present)]
Step 1: Dimethylallyl diphosphate + Isopentenyl diphosphate <=> Geranyl diphosphate. Dimethylallyl diphosphate + Isopentenyl diphosphate <=> Diphosphate + Geranyl diphosphate (R01658, EC 2.5.1.1). Catalysed by farnesyl diphosphate synthase: DEJ70_00685.
Step 2: Geranyl diphosphate + Isopentenyl diphosphate <=> trans,trans-Farnesyl diphosphate. Geranyl diphosphate + Isopentenyl diphosphate <=> Diphosphate + trans,trans-Farnesyl diphosphate (R02003, EC 2.5.1.10). Catalysed by farnesyl diphosphate synthase: DEJ70_00685.
Step 3: trans,trans-Farnesyl diphosphate + Isopentenyl diphosphate <=> Geranylgeranyl diphosphate. Reaction R02061. No gene is listed for this step.

[Further reactions]
trans-Anhydromevalonate 5-phosphate <=> Isopentenyl phosphate. trans-Anhydromevalonate 5-phosphate <=> Isopentenyl phosphate + CO2 (R12895, EC 4.1.1.126). Catalysed by flavin prenyltransferase: DEJ70_00745.
2-Phosphoglycolate <=> Glycolate. 2-Phosphoglycolate + H2O <=> Glycolate + Orthophosphate (R01334, EC 3.1.3.18). Catalysed by phosphoglycolate phosphatase: DEJ70_04225.
Glycine <=> L-Serine. 5,10-Methylenetetrahydrofolate + Glycine + H2O <=> Tetrahydrofolate + L-Serine (R00945, EC 2.1.2.1). Catalysed by glycine hydroxymethyltransferase: glyA (DEJ70_00030).
Glycine <=> Ammonia. Glycine + Tetrahydrofolate + NAD+ <=> 5,10-Methylenetetrahydrofolate + Ammonia + CO2 + NADH + H+ (R01221, EC 1.4.1.27). Catalysed by dihydrolipoyl dehydrogenase: lpdA (DEJ70_02400), lpdA (DEJ70_03785).
Demethylmenaquinol <=> Menaquinol. Demethylmenaquinol + S-Adenosyl-L-methionine <=> Menaquinol + S-Adenosyl-L-homocysteine (R09736, EC 2.1.1.163). Catalysed by demethylmenaquinone methyltransferase / 2-methoxy-6-polyprenyl-1,4-benzoquinol methylase: DEJ70_04740.
D-Mannose 6-phosphate <=> D-Mannose 1-phosphate (R01818, EC 5.4.2.8). Catalysed by phosphomannomutase: DEJ70_05345.
Glycine <=> 5-Aminolevulinate. Succinyl-CoA + Glycine <=> 5-Aminolevulinate + CoA + CO2 (R00830, EC 2.3.1.37). Catalysed by 5-aminolevulinate synthase: hemA (DEJ70_00605).
Anthraniloyl-CoA <=> 2-Methylquinolin-4-ol. Anthraniloyl-CoA + 2 Malonyl-CoA <=> 2-Methylquinolin-4-ol + 3 CO2 + 3 CoA (R12049, EC 2.3.1.-). Catalysed by acyl carrier protein: acpP (DEJ70_00680).
L-Methionine <=> S-Adenosyl-L-methionine. Orthophosphate + Diphosphate + S-Adenosyl-L-methionine <=> ATP + L-Methionine + H2O (R00177, EC 2.5.1.6). Catalysed by S-adenosylmethionine synthetase: DEJ70_05195.
Ammonia <=> L-Glutamine. ATP + L-Glutamate + Ammonia <=> ADP + Orthophosphate + L-Glutamine (R00253, EC 6.3.1.2). Catalysed by glutamine synthetase: DEJ70_02965.
L-Glutamine <=> Carbamoyl phosphate. 2 ATP + L-Glutamine + HCO3- + H2O <=> 2 ADP + Orthophosphate + L-Glutamate + Carbamoyl phosphate (R00575, EC 6.3.5.5). Catalysed by carbamoyl-phosphate synthase large subunit: DEJ70_02315; carbamoyl-phosphate synthase small subunit: DEJ70_05140.
Phenylpyruvate <=> L-Phenylalanine. L-Phenylalanine + 2-Oxoglutarate <=> Phenylpyruvate + L-Glutamate (R00694, EC 2.6.1.1). Catalysed by aspartate aminotransferase: DEJ70_00010.
L-Glutamate + L-Cysteine => gamma-L-Glutamyl-L-cysteine. ATP + L-Glutamate + L-Cysteine <=> ADP + Orthophosphate + gamma-L-Glutamyl-L-cysteine (R00894, EC 6.3.2.2). Catalysed by glutamate---cysteine ligase: gshA (DEJ70_00705).
trans,trans-Farnesyl diphosphate <=> di-trans,poly-cis-Undecaprenyl diphosphate. trans,trans-Farnesyl diphosphate + 8 Isopentenyl diphosphate <=> di-trans,poly-cis-Undecaprenyl diphosphate + 8 Diphosphate (R06447, EC 2.5.1.31). Catalysed by undecaprenyl diphosphate synthase: uppS (DEJ70_03620).
trans,trans-Farnesyl diphosphate <=> all-trans-Octaprenyl diphosphate. trans,trans-Farnesyl diphosphate + 5 Isopentenyl diphosphate <=> all-trans-Octaprenyl diphosphate + 5 Diphosphate (R09248, EC 2.5.1.90). Catalysed by octaprenyl-diphosphate synthase: DEJ70_05950.
Acyl-carrier protein + Malonyl-CoA <=> Malonyl-[acyl-carrier protein]. Malonyl-CoA + Acyl-carrier protein <=> CoA + Malonyl-[acyl-carrier protein] (R01626, EC 2.3.1.39). Catalysed by [acyl-carrier-protein] S-malonyltransferase: fabD (DEJ70_02015).
Acetaldehyde <=> Acetate. Acetaldehyde + NAD+ + H2O <=> Acetate + NADH + H+ (R00710, EC 1.2.1.3). Catalysed by aldehyde dehydrogenase (NAD+): DEJ70_00305.
Malonyl-CoA <=> Dodecanoyl-[acyl-carrier protein]. Malonyl-CoA + Acetyl-CoA <=> Dodecanoyl-[acyl-carrier protein] (R11671). Catalysed by 3-oxoacyl-[acyl-carrier protein] reductase: fabG (DEJ70_04955); enoyl-[acyl-carrier protein] reductase I: DEJ70_03655; [acyl-carrier-protein] S-malonyltransferase: fabD.
L-Aspartate <=> Oxaloacetate. L-Aspartate + 2-Oxoglutarate <=> Oxaloacetate + L-Glutamate (R00355, EC 2.6.1.1). Catalysed by aspartate aminotransferase: DEJ70_00010.
Glycerone phosphate <=> sn-Glycerol 1-phosphate. sn-Glycerol 1-phosphate + NAD+ <=> Glycerone phosphate + NADH + H+ (R05679, EC 1.1.1.261). Catalysed by glycerol-1-phosphate dehydrogenase [NAD(P)+]: DEJ70_00950.
Glycerone phosphate <=> sn-Glycerol 1-phosphate. sn-Glycerol 1-phosphate + NADP+ <=> Glycerone phosphate + NADPH + H+ (R05680, EC 1.1.1.261). Catalysed by glycerol-1-phosphate dehydrogenase [NAD(P)+]: DEJ70_00950.
Pyruvate <=> Acetyl-CoA. Pyruvate + CoA + NAD+ <=> Acetyl-CoA + CO2 + NADH + H+ (R00209, EC 1.2.1.104). Catalysed by pyruvate dehydrogenase E1 component subunit alpha: pdhA (DEJ70_03760); pyruvate dehydrogenase E1 component subunit beta: DEJ70_04440; dihydrolipoyl dehydrogenase: lpdA; pyruvate dehydrogenase E2 component (dihydrolipoyllysine-residue acetyltransferase): DEJ70_02535.
4-Coumarate <=> 4-Hydroxystyrene. 4-Coumarate <=> 4-Hydroxystyrene + CO2 (R02952, EC 4.1.1.102). Catalysed by flavin prenyltransferase: DEJ70_00745.
L-Tyrosine <=> 3-(4-Hydroxyphenyl)pyruvate. L-Tyrosine + 2-Oxoglutarate <=> 3-(4-Hydroxyphenyl)pyruvate + L-Glutamate (R00734, EC 2.6.1.1). Catalysed by aspartate aminotransferase: DEJ70_00010.
Dimethylallyl diphosphate <=> tRNA containing 6-isopentenyladenosine. Dimethylallyl diphosphate + tRNA adenine <=> Diphosphate + tRNA containing 6-isopentenyladenosine (R01122, EC 2.5.1.75). Catalysed by tRNA dimethylallyltransferase: DEJ70_03165.
Dimethylallyl diphosphate <=> 1-Hydroxy-2-methyl-2-butenyl 4-diphosphate. Dimethylallyl diphosphate + 2 Oxidized ferredoxin + H2O <=> 1-Hydroxy-2-methyl-2-butenyl 4-diphosphate + 2 Reduced ferredoxin + 2 H+ (R08210, EC 1.17.7.4). Catalysed by 4-hydroxy-3-methylbut-2-en-1-yl diphosphate reductase: ispH.
2-Oxoglutarate <=> Succinyl-CoA. 2-Oxoglutarate + CoA + NAD+ <=> Succinyl-CoA + CO2 + NADH + H+ (R08549, EC 1.2.1.105). Catalysed by 2-oxoglutarate dehydrogenase E1 component: sucA (DEJ70_05990); dihydrolipoyl dehydrogenase: lpdA; 2-oxoglutarate dehydrogenase E2 component (dihydrolipoamide succinyltransferase): DEJ70_03630.
N-Acetyl-L-glutamate <=> N-Acetyl-L-glutamate 5-phosphate. ATP + N-Acetyl-L-glutamate <=> ADP + N-Acetyl-L-glutamate 5-phosphate (R02649, EC 2.7.2.8). Catalysed by acetylglutamate kinase: argB (DEJ70_04050).
Uroporphyrinogen I <=> Coproporphyrinogen I. Uroporphyrinogen I <=> Coproporphyrinogen I + 4 CO2 (R04972, EC 4.1.1.37). Catalysed by uroporphyrinogen decarboxylase: DEJ70_00005.
Heme <=> Heme O. Heme + H2O + trans,trans-Farnesyl diphosphate <=> Heme O + Diphosphate (R07411, EC 2.5.1.141). Catalysed by heme o synthase: DEJ70_03735.
Heme O <=> Heme A. Heme O + H2O + 2 Acceptor <=> Heme A + 2 Reduced acceptor (R07412, EC 1.17.99.9). Catalysed by heme a synthase: DEJ70_01380.
3-Phospho-D-glycerate <=> 3-Phospho-D-glyceroyl phosphate. ATP + 3-Phospho-D-glycerate <=> ADP + 3-Phospho-D-glyceroyl phosphate (R01512, EC 2.7.2.3). Catalysed by phosphoglycerate kinase: pgk (DEJ70_00035).
2-Phospho-D-glycerate <=> Phosphoenolpyruvate. 2-Phospho-D-glycerate <=> Phosphoenolpyruvate + H2O (R00658, EC 4.2.1.11). Catalysed by enolase 1/2/3: DEJ70_04195.
2-Phospho-D-glycerate <=> 3-Phospho-D-glycerate (R01518, EC 5.4.2.12). Catalysed by 2,3-bisphosphoglycerate-independent phosphoglycerate mutase: DEJ70_02025.
Ammonia <=> L-Glutamine. L-Glutamine + H2O <=> L-Glutamate + Ammonia (R00256, EC 3.5.1.2, 6.3.5.5). Catalysed by carbamoyl-phosphate synthase large subunit: DEJ70_02315; carbamoyl-phosphate synthase small subunit: DEJ70_05140; phosphoribosylformylglycinamidine synthase subunit PurQ / glutaminase: DEJ70_06865.
L-Proline <=> (S)-1-Pyrroline-5-carboxylate. L-Proline + Quinone <=> (S)-1-Pyrroline-5-carboxylate + Hydroquinone (R01253, EC 1.5.5.2). Catalysed by RHH-type transcriptional regulator, proline utilization regulon repressor / proline dehydrogenase / delta 1-pyrroline-5-carboxylate dehydrogenase: DEJ70_05555.
Links D-Glyceraldehyde and D-Glycerate. D-Glyceraldehyde + NAD+ + H2O <=> D-Glycerate + NADH + H+ (R01752, EC 1.2.1.3). Catalysed by aldehyde dehydrogenase (NAD+): DEJ70_00305.
CDP-diacylglycerol <=> Phosphatidylserine. CDP-diacylglycerol + L-Serine <=> CMP + Phosphatidylserine (R01800, EC 2.7.8.8). Catalysed by CDP-diacylglycerol---serine O-phosphatidyltransferase: DEJ70_05425.
Phosphatidylserine <=> Phosphatidylethanolamine. Phosphatidylserine <=> Phosphatidylethanolamine + CO2 (R02055, EC 4.1.1.65). Catalysed by phosphatidylserine decarboxylase: DEJ70_05420.
Phosphatidate <=> CDP-diacylglycerol. CTP + Phosphatidate <=> Diphosphate + CDP-diacylglycerol (R01799, EC 2.7.7.41). Catalysed by phosphatidate cytidylyltransferase: DEJ70_03615.
Phosphatidate <=> 1-Acyl-sn-glycerol 3-phosphate. Phosphatidate + CoA <=> 1-Acyl-sn-glycerol 3-phosphate + Acyl-CoA (R02241, EC 2.3.1.51). Catalysed by 1-acyl-sn-glycerol-3-phosphate acyltransferase: DEJ70_02635.
ADP <=> ATP. ATP + NDP <=> ADP + Nucleoside triphosphate (R00331, EC 2.7.4.6). Catalysed by nucleoside-diphosphate kinase: DEJ70_00725.
sn-Glycerol 3-phosphate <=> Glycerone phosphate. sn-Glycerol 3-phosphate + NAD+ <=> Glycerone phosphate + NADH + H+ (R00842, EC 1.1.1.94). Catalysed by glycerol-3-phosphate dehydrogenase (NAD(P)+): DEJ70_01640.
sn-Glycerol 3-phosphate <=> Glycerone phosphate. sn-Glycerol 3-phosphate + NADP+ <=> Glycerone phosphate + NADPH + H+ (R00844, EC 1.1.1.94). Catalysed by glycerol-3-phosphate dehydrogenase (NAD(P)+): DEJ70_01640.
sn-Glycerol 3-phosphate <=> 1-Acyl-sn-glycerol 3-phosphate. Acyl phosphate + sn-Glycerol 3-phosphate <=> 1-Acyl-sn-glycerol 3-phosphate + Orthophosphate (R12241, EC 2.3.1.275). Catalysed by acyl phosphate:glycerol-3-phosphate acyltransferase: DEJ70_05445.
D-Ribulose 5-phosphate <=> D-Xylulose 5-phosphate (R01529, EC 5.1.3.1). Catalysed by ribulose-phosphate 3-epimerase: DEJ70_00050.
2-Polyprenyl-6-methoxyphenol <=> 2-Polyprenyl-6-methoxy-1,4-benzoquinone. 2-Polyprenyl-6-methoxyphenol + Oxygen <=> 2-Polyprenyl-6-methoxy-1,4-benzoquinone + H2O (R08773, EC 1.14.13.-). Catalysed by 2-octaprenyl-6-methoxyphenol hydroxylase: ubiH.
2-Polyprenyl-6-methoxy-1,4-benzoquinone <=> 2-Polyprenyl-3-methyl-6-methoxy-1,4-benzoquinone. 2-Polyprenyl-6-methoxy-1,4-benzoquinone + S-Adenosyl-L-methionine <=> 2-Polyprenyl-3-methyl-6-methoxy-1,4-benzoquinone + S-Adenosyl-L-homocysteine (R08774). Catalysed by demethylmenaquinone methyltransferase / 2-methoxy-6-polyprenyl-1,4-benzoquinol methylase: DEJ70_04740.
2-Polyprenyl-3-methyl-6-methoxy-1,4-benzoquinone <=> 2-Polyprenyl-3-methyl-5-hydroxy-6-methoxy-1,4-benzoquinone. 2-Polyprenyl-3-methyl-6-methoxy-1,4-benzoquinone + Reduced acceptor + Oxygen <=> 2-Polyprenyl-3-methyl-5-hydroxy-6-methoxy-1,4-benzoquinone + Acceptor + H2O (R08775, EC 1.14.13.-). Catalysed by 3-demethoxyubiquinol 3-hydroxylase: DEJ70_02280.
D-Fructose 1,6-bisphosphate <=> Glycerone phosphate + D-Glyceraldehyde 3-phosphate (R01068, EC 4.1.2.13). Catalysed by fructose-bisphosphate aldolase, class I: DEJ70_05625.
D-Glyceraldehyde 3-phosphate <=> Glycerone phosphate (R01015, EC 5.3.1.1). Catalysed by triosephosphate isomerase (TIM): tpiA (DEJ70_05910).
D-Glyceraldehyde 3-phosphate <=> 3-Phospho-D-glyceroyl phosphate. D-Glyceraldehyde 3-phosphate + Orthophosphate + NAD+ <=> 3-Phospho-D-glyceroyl phosphate + NADH + H+ (R01061, EC 1.2.1.12). Catalysed by glyceraldehyde 3-phosphate dehydrogenase (phosphorylating): gap (DEJ70_03370).
D-Glyceraldehyde 3-phosphate + D-Fructose 6-phosphate <=> D-Erythrose 4-phosphate + D-Xylulose 5-phosphate. D-Fructose 6-phosphate + D-Glyceraldehyde 3-phosphate <=> D-Erythrose 4-phosphate + D-Xylulose 5-phosphate (R01067, EC 2.2.1.1). Catalysed by transketolase: tkt (DEJ70_04315).
D-Glyceraldehyde 3-phosphate + Sedoheptulose 7-phosphate <=> D-Xylulose 5-phosphate + D-Ribose 5-phosphate. Sedoheptulose 7-phosphate + D-Glyceraldehyde 3-phosphate <=> D-Ribose 5-phosphate + D-Xylulose 5-phosphate (R01641, EC 2.2.1.1). Catalysed by transketolase: tkt.
D-Ribose 5-phosphate <=> 5-Phospho-alpha-D-ribose 1-diphosphate. ATP + D-Ribose 5-phosphate <=> AMP + 5-Phospho-alpha-D-ribose 1-diphosphate (R01049, EC 2.7.6.1). Catalysed by ribose-phosphate pyrophosphokinase: DEJ70_04310.
D-Glyceraldehyde 3-phosphate + Sedoheptulose 7-phosphate <=> D-Erythrose 4-phosphate + D-Fructose 6-phosphate. Sedoheptulose 7-phosphate + D-Glyceraldehyde 3-phosphate <=> D-Erythrose 4-phosphate + D-Fructose 6-phosphate (R08575, EC 2.2.1.2). Catalysed by transaldolase: fsa (DEJ70_05150).
D-Fructose 6-phosphate <=> D-Fructose 1,6-bisphosphate. D-Fructose 1,6-bisphosphate + H2O <=> D-Fructose 6-phosphate + Orthophosphate (R00762, EC 3.1.3.11). Catalysed by fructose-1,6-bisphosphatase II: glpX (DEJ70_03680).
2-Oxoadipate <=> Glutaryl-CoA. 2-Oxoadipate + CoA + NAD+ <=> Glutaryl-CoA + CO2 + NADH + H+ (R01933, EC 1.2.1.-). Catalysed by dihydrolipoyl dehydrogenase: lpdA; 2-oxoglutarate dehydrogenase E2 component (dihydrolipoamide succinyltransferase): DEJ70_03630.
Propanoyl-CoA <=> (S)-Methylmalonyl-CoA. ATP + Propanoyl-CoA + HCO3- <=> ADP + Orthophosphate + (S)-Methylmalonyl-CoA (R01859, EC 6.4.1.3). Catalysed by propionyl-CoA carboxylase alpha subunit: DEJ70_01385; propionyl-CoA carboxylase beta subunit: DEJ70_00240.
Isocitrate <=> Oxalosuccinate. Isocitrate + NADP+ <=> Oxalosuccinate + NADPH + H+ (R01899, EC 1.1.1.42). Catalysed by isocitrate dehydrogenase: DEJ70_01850.
Oxalosuccinate <=> 2-Oxoglutarate. Oxalosuccinate <=> 2-Oxoglutarate + CO2 (R00268, EC 1.1.1.42). Catalysed by isocitrate dehydrogenase: DEJ70_01850.
(S)-Malate <=> Fumarate. (S)-Malate <=> Fumarate + H2O (R01082, EC 4.2.1.2). Catalysed by fumarate hydratase, class II: fumC (DEJ70_04250).
1D-myo-Inositol 3-phosphate <=> myo-Inositol. 1D-myo-Inositol 3-phosphate + H2O <=> myo-Inositol + Orthophosphate (R01187, EC 3.1.3.25). Catalysed by myo-inositol-1(or 4)-monophosphatase: DEJ70_00600.
Succinate <=> Succinyl-CoA. ATP + Succinate + CoA <=> ADP + Orthophosphate + Succinyl-CoA (R00405, EC 6.2.1.5). Catalysed by succinyl-CoA synthetase alpha subunit: DEJ70_00505; succinyl-CoA synthetase beta subunit: DEJ70_00510.
Succinate <=> Fumarate. Quinone + Succinate <=> Hydroquinone + Fumarate (R02164, EC 1.3.5.1). Catalysed by succinate dehydrogenase flavoprotein subunit: DEJ70_01955; succinate dehydrogenase iron-sulfur subunit: DEJ70_01660; succinate dehydrogenase cytochrome b subunit: sdhC (DEJ70_05700); succinate dehydrogenase membrane anchor subunit: sdhD (DEJ70_05695).
L-Threonine <=> Glycine. L-Threonine <=> Glycine + Acetaldehyde (R00751, EC 4.1.2.48). Catalysed by threonine aldolase: DEJ70_07065, DEJ70_07070.
Fe-coproporphyrin III <=> Coproporphyrin III. Fe-coproporphyrin III + 2 H+ <=> Coproporphyrin III + Fe2+ (R11329, EC 4.99.1.9). Catalysed by protoporphyrin/coproporphyrin ferrochelatase: DEJ70_00715.
Aminofructose 6-phosphate <=> Iminoerythrose 4-phosphate. Aminofructose 6-phosphate + D-Ribose 5-phosphate <=> Iminoerythrose 4-phosphate + Sedoheptulose 7-phosphate (R06590, EC 2.2.1.1). Catalysed by transketolase: tkt.
AMP <=> ADP. ATP + AMP <=> 2 ADP (R00127, EC 2.7.4.3). Catalysed by adenylate kinase: DEJ70_05015.
IMP <=> 1-(5'-Phosphoribosyl)-5-formamido-4-imidazolecarboxamide. IMP + H2O <=> 1-(5'-Phosphoribosyl)-5-formamido-4-imidazolecarboxamide (R01127, EC 3.5.4.10). Catalysed by phosphoribosylaminoimidazolecarboxamide formyltransferase / IMP cyclohydrolase: DEJ70_02080.
IMP <=> Xanthosine 5'-phosphate. IMP + NAD+ + H2O <=> Xanthosine 5'-phosphate + NADH + H+ (R01130, EC 1.1.1.205). Catalysed by IMP dehydrogenase: DEJ70_05925.
Xanthosine 5'-phosphate <=> Xanthosine. Xanthosine 5'-phosphate + H2O <=> Xanthosine + Orthophosphate (R02719, EC 3.1.3.5). Catalysed by 5'/3'-nucleotidase: DEJ70_01165.
5-Phosphoribosylamine <=> 5-Phospho-alpha-D-ribose 1-diphosphate. 5-Phosphoribosylamine + Diphosphate + L-Glutamate <=> L-Glutamine + 5-Phospho-alpha-D-ribose 1-diphosphate + H2O (R01072, EC 2.4.2.14). Catalysed by amidophosphoribosyltransferase: DEJ70_02290.
Apo-[acyl-carrier protein] <=> Acyl-carrier protein. CoA + Apo-[acyl-carrier protein] <=> Adenosine 3',5'-bisphosphate + Acyl-carrier protein (R01625, EC 2.7.8.7). Catalysed by holo-[acyl-carrier protein] synthase: acpS (DEJ70_03940).
N-Acetylornithine <=> N-Acetyl-L-glutamate 5-semialdehyde. N-Acetylornithine + 2-Oxoglutarate <=> N-Acetyl-L-glutamate 5-semialdehyde + L-Glutamate (R02283, EC 2.6.1.11). Catalysed by acetylornithine/N-succinyldiaminopimelate aminotransferase: DEJ70_00730, argD (DEJ70_02590).
5-Phosphoribosylamine <=> 5'-Phosphoribosylglycinamide. ATP + 5-Phosphoribosylamine + Glycine <=> ADP + Orthophosphate + 5'-Phosphoribosylglycinamide (R04144, EC 6.3.4.13). Catalysed by phosphoribosylamine---glycine ligase: DEJ70_01840.
5'-Phosphoribosylglycinamide <=> 5'-Phosphoribosyl-N-formylglycinamide. 10-Formyltetrahydrofolate + 5'-Phosphoribosylglycinamide <=> Tetrahydrofolate + 5'-Phosphoribosyl-N-formylglycinamide (R04325, EC 2.1.2.2). Catalysed by phosphoribosylglycinamide formyltransferase 1: DEJ70_06090.
5'-Phosphoribosyl-N-formylglycinamide <=> 2-(Formamido)-N1-(5'-phosphoribosyl)acetamidine. ATP + 5'-Phosphoribosyl-N-formylglycinamide + L-Glutamine + H2O <=> ADP + Orthophosphate + 2-(Formamido)-N1-(5'-phosphoribosyl)acetamidine + L-Glutamate (R04463, EC 6.3.5.3). Catalysed by phosphoribosylformylglycinamidine synthase subunit PurQ / glutaminase: DEJ70_06865; phosphoribosylformylglycinamidine synthase subunit PurSL: DEJ70_04265.
2-(Formamido)-N1-(5'-phosphoribosyl)acetamidine <=> Aminoimidazole ribotide. ATP + 2-(Formamido)-N1-(5'-phosphoribosyl)acetamidine <=> ADP + Orthophosphate + Aminoimidazole ribotide (R04208, EC 6.3.3.1). Catalysed by phosphoribosylformylglycinamidine cyclo-ligase: DEJ70_06840.
Aminoimidazole ribotide <=> 5-Carboxyamino-1-(5-phospho-D-ribosyl)imidazole. ATP + Aminoimidazole ribotide + HCO3- <=> ADP + Orthophosphate + 5-Carboxyamino-1-(5-phospho-D-ribosyl)imidazole (R07404, EC 6.3.4.18). Catalysed by 5-(carboxyamino)imidazole ribonucleotide synthase: DEJ70_01195.
5-Carboxyamino-1-(5-phospho-D-ribosyl)imidazole <=> 1-(5-Phospho-D-ribosyl)-5-amino-4-imidazolecarboxylate (R07405, EC 5.4.99.18). Catalysed by 5-(carboxyamino)imidazole ribonucleotide mutase: purE (DEJ70_05765).
1-(5-Phospho-D-ribosyl)-5-amino-4-imidazolecarboxylate <=> 1-(5'-Phosphoribosyl)-5-amino-4-(N-succinocarboxamide)-imidazole. ATP + 1-(5-Phospho-D-ribosyl)-5-amino-4-imidazolecarboxylate + L-Aspartate <=> ADP + Orthophosphate + 1-(5'-Phosphoribosyl)-5-amino-4-(N-succinocarboxamide)-imidazole (R04591, EC 6.3.2.6). Catalysed by phosphoribosylaminoimidazole-succinocarboxamide synthase: DEJ70_06845.
1-(5'-Phosphoribosyl)-5-amino-4-(N-succinocarboxamide)-imidazole <=> 1-(5'-Phosphoribosyl)-5-amino-4-imidazolecarboxamide. 1-(5'-Phosphoribosyl)-5-amino-4-(N-succinocarboxamide)-imidazole <=> Fumarate + 1-(5'-Phosphoribosyl)-5-amino-4-imidazolecarboxamide (R04559, EC 4.3.2.2). Catalysed by adenylosuccinate lyase: DEJ70_00925.
1-(5'-Phosphoribosyl)-5-amino-4-imidazolecarboxamide <=> 1-(5'-Phosphoribosyl)-5-formamido-4-imidazolecarboxamide. 10-Formyltetrahydrofolate + 1-(5'-Phosphoribosyl)-5-amino-4-imidazolecarboxamide <=> Tetrahydrofolate + 1-(5'-Phosphoribosyl)-5-formamido-4-imidazolecarboxamide (R04560, EC 2.1.2.3). Catalysed by phosphoribosylaminoimidazolecarboxamide formyltransferase / IMP cyclohydrolase: DEJ70_02080.
2-Octaprenyl-6-methoxy-1,4-benzoquinone <=> 2-Octaprenyl-3-methyl-6-methoxy-1,4-benzoquinone. 2-Octaprenyl-6-methoxy-1,4-benzoquinone + S-Adenosyl-L-methionine <=> 2-Octaprenyl-3-methyl-6-methoxy-1,4-benzoquinone + S-Adenosyl-L-homocysteine (R04990). Catalysed by demethylmenaquinone methyltransferase / 2-methoxy-6-polyprenyl-1,4-benzoquinol methylase: DEJ70_04740.
2-Octaprenyl-3-methyl-5-hydroxy-6-methoxy-1,4-benzoquinone <=> Ubiquinone-8. 2-Octaprenyl-3-methyl-5-hydroxy-6-methoxy-1,4-benzoquinone + S-Adenosyl-L-methionine <=> Ubiquinone-8 + S-Adenosyl-L-homocysteine (R05614, EC 2.1.1.64). Catalysed by 2-polyprenyl-6-hydroxyphenyl methylase / 3-demethylubiquinone-9 3-methyltransferase: DEJ70_03510.
Enzyme N6-(dihydrolipoyl)lysine + NAD+ <=> Enzyme N6-(lipoyl)lysine + NADH + H+ (R07618, EC 1.8.1.4). Catalysed by dihydrolipoyl dehydrogenase: lpdA.

[Other genes on the map]
DEJ70_04850: pyruvate, phosphate dikinase [K01006; EC 2.7.9.1]
DEJ70_00380: phosphate acyltransferase PlsX [K03621; EC 2.3.1.274]

[Related pathways]
Glycolysis / Gluconeogenesis; Citrate cycle (TCA cycle); Pentose phosphate pathway; Ascorbate and aldarate metabolism; Ubiquinone and other terpenoid-quinone biosynthesis; Arginine biosynthesis; Purine metabolism; Alanine, aspartate and glutamate metabolism; Glycine, serine and threonine metabolism; Monobactam biosynthesis; Cysteine and methionine metabolism; Valine, leucine and isoleucine degradation; Lysine biosynthesis; Tryptophan metabolism; Phenylalanine, tyrosine and tryptophan biosynthesis; Glycerophospholipid metabolism; Glyoxylate and dicarboxylate metabolism; Riboflavin metabolism; Pantothenate and CoA biosynthesis; Porphyrin metabolism; Terpenoid backbone biosynthesis
